2014_11_19_rxnset (marichards/methanococcus): Folate biosynthesis
Organism: an organism or community that the file does not name
5 reactions and 2 genes.
The model file names no subsystems; reactions are grouped by the subsystem or pathway that their identifiers have in BiGG, VMH, KEGG or MetaCyc, so a group may be only a fragment of its pathway.

1. GTP 7,8-8,9-dihydrolase (rxn00302_c0), EC 3.5.4.16
   H2O + GTP => Formamidopyrimidine_nucleoside_triphosphate  (cytosol)
   Genes: mmp0034

2. Formamidopyrimidine nucleoside triphosphate 7,8-8,9-dihydrolase (rxn03419_c0), EC 3.5.4.16
   H2O + Formamidopyrimidine_nucleoside_triphosphate <=> H + 2_5-Diaminopyrimidine_nucleoside_triphosphate + Formate  (cytosol)
   Genes: mmp0034

3. GTP 7,8-8,9-dihydrolase (rxn03421_c0), EC 3.5.4.16, 6.-.-.-
   2_5-Diaminopyrimidine_nucleoside_triphosphate <=> 2_5-Diamino-6-5'-triphosphoryl-3'_4'-trihydroxy-2'-oxopentyl-_amino-4-oxopyrimidine  (cytosol)
   Genes: mmp0034

4. 2-Amino-4-hydroxy-6-(erythro-1,2,3-trihydroxypropyl) (rxn03174_c0), EC 3.5.4.16
   2_5-Diamino-6-5'-triphosphoryl-3'_4'-trihydroxy-2'-oxopentyl-_amino-4-oxopyrimidine => H2O + 7_8-Dihydroneopterin_3'-triphosphate  (cytosol)
   Genes: mmp0034

5. chorismate:L-glutamine aminotransferase (rxn01257_c0), EC 2.6.1.85
   L-Glutamine + Chorismate <=> L-Glutamate + ADC  (cytosol)
   Genes: mmp1005